Pyrimidine metabolism in Lactiplantibacillus plantarum subsp. plantarum
Subsystem of Lactobacillus plantarum subsp. plantarum strain wikim18 (Tjmoutinho/Lactobacillus), a genome-scale metabolic model of Lactiplantibacillus plantarum subsp. plantarum. It holds 42 reactions and 44 genes.
The model file names no subsystems; reactions are grouped by the subsystem or pathway that their identifiers have in BiGG, VMH, KEGG or MetaCyc, so a group may be only a fragment of its pathway.

reaction | equation | compartment | EC | gene rule | PMID
ATP:CMP phosphotransferase | ATP + CMP + H+ ⇌ ADP + CDP | cytosol | 2.7.4.14, 2.7.4.25 | 337330_._6_._peg_._1734 | -
2'-Deoxycytidine diphosphate:oxidized-thioredoxin 2'-oxidoreductase | CDP + trdrd → H2O + dCDP + trdox | cytosol | 1.17.4.1 | (337330_._6_._peg_._1115 or 337330_._6_._peg_._1984) and (337330_._6_._peg_._1117 or 337330_._6_._peg_._1985) and (337330_._6_._peg_._1118 or 337330_._6_._peg_._721) | -
ATP:dCDP phosphotransferase | ATP + dCDP ⇌ ADP + dCTP | cytosol | 2.7.4.6 | 337330_._6_._peg_._2301 | -
ATP:dCMP phosphotransferase | ATP + H+ + dCMP ⇌ ADP + dCDP | cytosol | 2.7.4.14, 2.7.4.25 | 337330_._6_._peg_._1734 | -
NADPH:oxidized-thioredoxin oxidoreductase | NADPH + H+ + trdox ⇌ NADP + trdrd | cytosol | 1.6.4.5, 1.8.1.9 | 337330_._6_._peg_._207 or 337330_._6_._peg_._2080 or 337330_._6_._peg_._2535 or 337330_._6_._peg_._996 | -
2'-Deoxyuridine 5'-triphosphate:oxydized-thioredoxin 2'-oxidoreductase | CTP + trdrd → H2O + dCTP + trdox | cytosol | 1.17.4.2 | 337330_._6_._peg_._1098 | -
2'-Deoxyuridine 5'-triphosphate:oxydized-thioredoxin 2'-oxidoreductase | UTP + trdrd → H2O + dUTP + trdox | cytosol | 1.17.4.2 | 337330_._6_._peg_._1098 | -
ATP:dUDP phosphotransferase | ATP + dUDP ⇌ ADP + dUTP | cytosol | 2.7.4.6 | 337330_._6_._peg_._2301 | -
dUTP nucleotidohydrolase | H2O + dUTP → PPi + 2 H+ + dUMP | cytosol | 3.6.1.19, 3.6.1.23 | 337330_._6_._peg_._286 or 337330_._6_._peg_._1208 | -
ATP:deoxyuridine 5'-phosphotransferase | ATP + Deoxyuridine ⇌ ADP + H+ + dUMP | cytosol | 2.7.1.21 | 337330_._6_._peg_._2175 | -
ATP:dUMP phosphotransferase | ATP + H+ + dUMP ⇌ ADP + dUDP | cytosol | 2.7.4.4, 2.7.4.9 | 337330_._6_._peg_._929 | -
5,10-Methylenetetrahydrofolate:dUMP C-methyltransferase | 5-10-Methylenetetrahydrofolate + dUMP → dTMP + Dihydrofolate | cytosol | 2.1.1.45 | 337330_._6_._peg_._1745 | -
ATP:thymidine 5'-phosphotransferase | ATP + Thymidine ⇌ ADP + H+ + dTMP | cytosol | 2.7.1.21 | 337330_._6_._peg_._2175 | -
ATP:dTMP phosphotransferase | ATP + H+ + dTMP ⇌ ADP + dTDP | cytosol | 2.7.4.12, 2.7.4.13, 2.7.4.9 | 337330_._6_._peg_._1998 | -
ATP:dTDP phosphotransferase | ATP + dTDP ⇌ ADP + TTP | cytosol | 2.7.4.6 | 337330_._6_._peg_._2301 | -
2'-Deoxyuridine 5'-diphosphate:oxidized-thioredoxin 2'-oxidoreductase | UDP + trdrd → H2O + dUDP + trdox | cytosol | 1.17.4.1 | (337330_._6_._peg_._1115 or 337330_._6_._peg_._1984) and (337330_._6_._peg_._1117 or 337330_._6_._peg_._1985) and (337330_._6_._peg_._1118 or 337330_._6_._peg_._721) | -
ATP:CDP phosphotransferase | ATP + CDP ⇌ ADP + CTP | cytosol | 2.7.4.6 | 337330_._6_._peg_._2301 | -
UTP:ammonia ligase(ADP-forming) | ATP + NH3 + UTP ⇌ ADP + Phosphate + CTP + 2 H+ | cytosol | 6.3.4.2 | 337330_._6_._peg_._2486 or 337330_._6_._peg_._1010 | -
dCMP aminohydrolase | H2O + H+ + dCMP → NH3 + dUMP | cytosol | 3.5.4.12 | 337330_._6_._peg_._1665 | -
Orotidine-5'-phosphate:diphosphate phospho-alpha-D-ribosyl-transferase | PRPP + Orotate → PPi + H+ + Orotidylic acid | cytosol | 2.4.2.10 | 337330_._6_._peg_._702 or 337330_._6_._peg_._681 | -
orotidine-5'-phosphate carboxy-lyase (UMP-forming) | H+ + Orotidylic acid → CO2 + UMP | cytosol | 4.1.1.23 | 337330_._6_._peg_._701 | -
GTP:uridine 5'-phosphotransferase | GTP + Uridine ⇌ GDP + H+ + UMP | cytosol | 2.7.1.48 | 337330_._6_._peg_._883 | -
ATP:UMP phosphotransferase | ATP + H+ + UMP ⇌ ADP + UDP | cytosol | 2.7.4.14, 2.7.4.22, 2.7.4.4 | 337330_._6_._peg_._373 or 337330_._6_._peg_._929 | -
ATP:uridine 5'-phosphotransferase | ATP + Uridine ⇌ ADP + H+ + UMP | cytosol | 2.7.1.48 | 337330_._6_._peg_._883 | -
ITP:uridine 5'-phosphotransferase | ITP + Uridine ⇌ H+ + IDP + UMP | cytosol | 2.7.1.48 | 337330_._6_._peg_._883 | -
ITP:cytidine 5'-phosphotransferase | ITP + Cytidine ⇌ CMP + H+ + IDP | cytosol | 2.7.1.48 | 337330_._6_._peg_._1734 | -
(S)-Dihydroorotate amidohydrolase | H2O + S-Dihydroorotate ⇌ H+ + N-Carbamoyl-L-aspartate | cytosol | 3.5.2.3 | 337330_._6_._peg_._697 | -
GTP:cytidine 5'-phosphotransferase | GTP + Cytidine ⇌ GDP + CMP + H+ | cytosol | 2.7.1.-, 2.7.1.48 | 337330_._6_._peg_._883 | -
2',3'-Cyclic CMP 3'-nucleotidohydrolase | H2O + 2',3'-Cyclic CMP → H+ + 3'-CMP | cytosol | 3.1.4.16 | 337330_._6_._peg_._1203 | -
5,6-Dihydrouracil:NAD+ oxidoreductase | NAD + Hydrouracil ⇌ NADH + H+ + Uracil | cytosol | 1.3.1.1 | 337330_._6_._peg_._1570 | -
uracil hydro-lyase (adding D-ribose 5-phosphate;pseudouridine-5'-phosphate-forming) | Uracil + ribose-5-phosphate → H2O + Pseudouridine 5'-phosphate | cytosol | 3.2.-.-, 4.2.1.70 | 337330_._6_._peg_._1729 and 337330_._6_._peg_._1865 and 337330_._6_._peg_._58 | -
UMP:diphosphate phospho-alpha-D-ribosyltransferase | Uracil + PRPP → PPi + H+ + UMP | cytosol | 2.4.2.9 | (337330_._6_._peg_._1864 or 337330_._6_._peg_._695) and 337330_._6_._peg_._2180 | -
2',3'-Cyclic UMP 3'-nucleotidohydrolase | H2O + 2',3'-Cyclic UMP → H+ + 3'-UMP | cytosol | 3.1.4.16 | 337330_._6_._peg_._1203 | -
hydrogen-carbonate:L-glutamine amido-ligase (ADP-forming, carbamate-phosphorylating) | H2O + 2 ATP + L-Glutamine + H2CO3 → 2 ADP + Phosphate + L-Glutamate + 2 H+ + Carbamoylphosphate | cytosol | 6.3.5.5 | (337330_._6_._peg_._1862 or 337330_._6_._peg_._2294 or 337330_._6_._peg_._699) and (337330_._6_._peg_._1863 or 337330_._6_._peg_._2293 or 337330_._6_._peg_._698) | -
Carbamoyl-phosphate:L-aspartate carbamoyltransferase | L-Aspartate + Carbamoylphosphate → Phosphate + H+ + N-Carbamoyl-L-aspartate | cytosol | 2.1.3.2 | 337330_._6_._peg_._696 | -
ATP:cytidine 5'-phosphotransferase | ATP + Cytidine ⇌ ADP + CMP + H+ | cytosol | 2.7.1.-, 2.7.1.213, 2.7.1.48 | 337330_._6_._peg_._883 | -
Deoxycytidine aminohydrolase | H2O + H+ + Deoxycytidine → NH3 + Deoxyuridine | cytosol | 3.5.4.14, 3.5.4.5 | 337330_._6_._peg_._917 | -
Cytidine aminohydrolase | H2O + H+ + Cytidine → NH3 + Uridine | cytosol | 3.5.4.5 | 337330_._6_._peg_._917 | -
5,6-Dihydrothymine:NAD+ oxidoreductase | NAD + Dihydrothymine ⇌ NADH + H+ + Thymine | cytosol | 1.3.1.1 | 337330_._6_._peg_._1570 | -
ATP:UDP phosphotransferase | ATP + UDP ⇌ ADP + UTP | cytosol | 2.7.4.6 | 337330_._6_._peg_._2301 | -
UTP:L-glutamine amido-ligase (ADP-forming) | H2O + ATP + L-Glutamine + UTP → ADP + Phosphate + L-Glutamate + CTP + 2 H+ | cytosol | 6.3.4.2 | 337330_._6_._peg_._2486 or 337330_._6_._peg_._1010 | -
UTP:cytidine 5'-phosphotransferase | UTP + Cytidine ⇌ UDP + CMP + H+ | cytosol | 2.7.1.48 | 337330_._6_._peg_._883 | -

Genes: 337330_._6_._peg_._1734, 337330_._6_._peg_._2301, 337330_._6_._peg_._1098, 337330_._6_._peg_._701, 337330_._6_._peg_._1665, 337330_._6_._peg_._702, 337330_._6_._peg_._681, 337330_._6_._peg_._697, 337330_._6_._peg_._883, 337330_._6_._peg_._1203, 337330_._6_._peg_._2175, 337330_._6_._peg_._1570, 337330_._6_._peg_._1729, 337330_._6_._peg_._1865, 337330_._6_._peg_._58, 337330_._6_._peg_._1864, 337330_._6_._peg_._695, 337330_._6_._peg_._2180, 337330_._6_._peg_._2486, 337330_._6_._peg_._1010, 337330_._6_._peg_._696, 337330_._6_._peg_._1862, 337330_._6_._peg_._2294, 337330_._6_._peg_._699, 337330_._6_._peg_._1863, 337330_._6_._peg_._2293, 337330_._6_._peg_._698, 337330_._6_._peg_._929, 337330_._6_._peg_._917, 337330_._6_._peg_._1115, 337330_._6_._peg_._1984, 337330_._6_._peg_._1117, 337330_._6_._peg_._1985, 337330_._6_._peg_._1118, 337330_._6_._peg_._721, 337330_._6_._peg_._373, 337330_._6_._peg_._286, 337330_._6_._peg_._1208, 337330_._6_._peg_._1998, 337330_._6_._peg_._207, 337330_._6_._peg_._2080, 337330_._6_._peg_._2535, 337330_._6_._peg_._996, 337330_._6_._peg_._1745